Valine, leucine, and isoleucine metabolism in an organism or community that the file does not name
Subsystem of TannulataAnkara (maureencarey/paradigm), a genome-scale metabolic model of an organism or community that the file does not name. It holds 3 reactions and 4 genes.
The model file names no subsystems; reactions are grouped by the subsystem or pathway that their identifiers have in BiGG, VMH, KEGG or MetaCyc, so a group may be only a fragment of its pathway.

reaction | equation | compartment | EC | gene rule | PMID
3-isopropylmalate dehydrogenase | 3-Carboxy-2-hydroxy-4-methylpentanoate + Nicotinamide adenine dinucleotide -> 3-Carboxy-4-methyl-2-oxopentanoate + H+ + Nicotinamide adenine dinucleotide - reduced | cytosol | 1.1.1.85 | TA10850-t26_1-p1 | -
Leucine transaminase (irreversible) | 4-Methyl-2-oxopentanoate + L-Glutamate -> 2-Oxoglutarate + L-Leucine | cytosol | 2.6.1.6, 2.6.1.67, 2.6.1.42 | TA12970-t26_1-p1 | -
3-Methyl-2-oxobutanoate:lipoamide oxidoreductase(decarboxylating and acceptor-2-methylpropanoylating) | 3-Methyl-2-oxobutanoate + H+ + Lipoamide -> S-(2-Methylpropanoyl)-dihydrolipoamide + CO2 | cytosol | 1.2.4.4 | TA06600-t26_1-p1 and TA10340-t26_1-p1 | -